One subsystem of AGORA2 Bacteroides sp 20 3, a genome-scale metabolic model of Bacteroides sp 20 3, version 2.01: 10 reactions and 7 genes.

reaction | equation | compartment | EC | gene rule | PMID
1-deoxy-D-xylulose 5-phosphate synthase | Glyceraldehyde 3-phosphate + H+ + Pyruvate => CO2 + 1-deoxy-D-xylulose 5-phosphate | cytosol | 4.1.3.37 | 469591.4.3483.peg | -
1-deoxy-D-xylulose reductoisomerase, reversible | 1-deoxy-D-xylulose 5-phosphate + H+ + NADPH <=> 2-C-methyl-D-erythritol 4-phosphate + NADP+ | cytosol | 1.1.1.267 | 469591.4.peg.3633 | -
2-C-methyl-D-erythritol 4-phosphate cytidylyltransferase | 2-C-methyl-D-erythritol 4-phosphate + CTP + H+ => 4-(cytidine 5-diphospho)-2-C-methyl-D-erythritol + Diphosphate | cytosol | 2.7.7.60 | 469591.4.peg.3535 | -
4-(cytidine 5-diphospho)-2-C-methyl-D-erythritol kinase | 4-(cytidine 5-diphospho)-2-C-methyl-D-erythritol + ATP => 2-phospho-4-(cytidine 5-diphospho)-2-C-methyl-D-erythritol + ADP + H+ | cytosol | 2.7.1.148 | 469591.4.peg.3078 | -
2-C-methyl-D-erythritol 2,4-cyclodiphosphate synthase | 2-phospho-4-(cytidine 5-diphospho)-2-C-methyl-D-erythritol => 2-C-methyl-D-erythritol 2,4-cyclodiphosphate + CMP | cytosol | 4.6.1.12 | 469591.4.peg.3392 | -
2C-methyl-D-erythritol 2,4 cyclodiphosphate dehydratase | 2-C-methyl-D-erythritol 2,4-cyclodiphosphate + NADH => 1-hydroxy-2-methyl-2-(E)-butenyl 4-diphosphate + H2O + NAD+ | cytosol | 1.17.7.1 | 469591.4.peg.4807 | -
1-hydroxy-2-methyl-2-(E)-butenyl 4-diphosphate reductase (dmpp) | 1-hydroxy-2-methyl-2-(E)-butenyl 4-diphosphate + H+ + NADH => Dimethylallyl diphosphate + H2O + NAD+ | cytosol | 1.17.1.2 | 469591.4.peg.835 | -
4-hydroxy-3-methylbut-2-enyl diphosphate reductase (NADP), reversible | 1-hydroxy-2-methyl-2-(E)-butenyl 4-diphosphate + H+ + NADPH <=> Dimethylallyl diphosphate + H2O + NADP+ | cytosol | 1.17.1.2 | 469591.4.peg.835 | -
1-hydroxy-2-methyl-2-(E)-butenyl 4-diphosphate reductase (ipdp) | 1-hydroxy-2-methyl-2-(E)-butenyl 4-diphosphate + H+ + NADH => H2O + Isopentenyl diphosphate + NAD+ | cytosol | 1.17.1.2 | 469591.4.peg.835 | -
isopentenyl-diphosphateNAD(P)+ oxidoreductase | 1-hydroxy-2-methyl-2-(E)-butenyl 4-diphosphate + H+ + NADPH => H2O + Isopentenyl diphosphate + NADP+ | cytosol | 1.17.1.2 | 469591.4.peg.835 | -

Genes: 469591.4.peg.3078, 469591.4.peg.835, 469591.4.peg.3633, 469591.4.3483.peg, 469591.4.peg.4807, 469591.4.peg.3392, 469591.4.peg.3535

Subsystem: Terpenoid backbone biosynthesis